One subsystem of Gut microbiome atlas model msp_0562, a genome-scale metabolic model of Enorma massiliensis (metagenomic species pangenome msp_0562): 5 reactions.
The model file names no subsystems; reactions are grouped by the subsystem or pathway that their identifiers have in BiGG, VMH, KEGG or MetaCyc, so a group may be only a fragment of its pathway.

1. salicylate,NADH:oxygen oxidoreductase, EC 1.14.13.1
   NADH + O2 + 2 H+ + 3-Methylsalicylate -> H2O + NAD + CO2 + 3-Methylcatechol  (cytosol)

2. alcohol:NAD+ oxidoreductase, EC 1.1.1.1
   NADH + H+ + 1-Naphthaldehyde -> NAD + 1-Naphthalenemethanol  (cytosol)

3. alcohol:NAD+ oxidoreductase, EC 1.1.1.1
   NADH + H+ + 2-Naphthaldehyde -> NAD + (2-Naphthyl)methanol  (cytosol)

4. salicylate,NADH:oxygen oxidoreductase, EC 1.14.13.1
   NADH + O2 + 2 H+ + 4-Hydroxymethylsalicylate -> H2O + NAD + CO2 + 4-Hydroxymethylcatechol  (cytosol)

5. salicylate,NADH:oxygen oxidoreductase, EC 1.14.13.1
   NADH + O2 + 2 H+ + m-Cresotic acid -> H2O + NAD + CO2 + 4-Methylcatechol  (cytosol)

Subsystem: Naphthalene degradation